Threonine and Lysine Metabolism in Achromobacter
Subsystem of Fig3A_workspace (cristalzucsd/Achromobacter_xylosoxidans), a genome-scale metabolic model of Achromobacter. It holds 19 reactions and 23 genes.

1. Succinyl-diaminopimelate desuccinylase, EC 3.5.1.18
   N-Succinyl-LL-2,6-diaminoheptanedioate + H2O → LL-2,6-Diaminoheptanedioate + Succinate  (cytosol)
   Genes: 222.273.peg.3912

2. Diaminopimelate epimerase, EC 5.1.1.7
   LL-2,6-Diaminoheptanedioate ⇌ Meso-2,6-Diaminoheptanedioate  (cytosol)
   Genes: 222.273.peg.5862

3. Diaminopimelate decarboxylase, EC 4.1.1.20
   H+ + Meso-2,6-Diaminoheptanedioate → L-Lysine + CO2  (cytosol)
   Genes: 222.273.peg.3997 or 222.273.peg.5971

4. Lysine 2,3-aminomutase, EC 5.4.3.2
   L-Lysine ⇌ (3S)-3,6-Diaminohexanoate  (cytosol)
   Genes: 222.273.peg.2766

5. Lysine decarboxylase, EC 4.1.1.18
   H+ + L-Lysine → 1,5-Diaminopentane + CO2  (cytosol)
   Genes: 222.273.peg.5390

6. Homoserine kinase, EC 2.7.1.39
   L-Homoserine + ATP → H+ + ADP + O-Phospho-L-homoserine  (cytosol)
   Genes: 222.273.peg.2133

7. Threonine synthase, EC 4.2.3.1
   H2O + O-Phospho-L-homoserine → L-Threonine + Phosphate  (cytosol)
   Genes: 222.273.peg.1737

8. Threonine aldolase, EC 4.1.2.48, 4.1.2.5
   L-Threonine → Glycine + Acetaldehyde  (cytosol)
   Genes: 222.273.peg.16 or 222.273.peg.442 or 222.273.peg.1437

9. Succinyldiaminopimelate transaminase, EC 2.6.1.17
   2-Oxoglutarate + N-Succinyl-LL-2,6-diaminoheptanedioate ⇌ L-Glutamate + N-Succinyl-2-L-amino-6-oxoheptanedioate  (cytosol)
   Genes: 222.273.peg.3910

10. Aspartate kinase, EC 2.7.2.4
   L-Aspartate + ATP ⇌ ADP + 4-Phospho-L-aspartate  (cytosol)
   Genes: 222.273.peg.4422

11. Aspartate-semialdehyde dehydrogenase, EC 1.2.1.11
   L-Aspartate 4-semialdehyde + Phosphate + Nicotinamide adenine dinucleotide phosphate ⇌ H+ + Nicotinamide adenine dinucleotide phosphate - reduced + 4-Phospho-L-aspartate  (cytosol)
   Genes: 222.273.peg.2160

12. Homoserine dehydrogenase (NADPH), EC 1.1.1.3
   L-Homoserine + Nicotinamide adenine dinucleotide phosphate ⇌ H+ + L-Aspartate 4-semialdehyde + Nicotinamide adenine dinucleotide phosphate - reduced  (cytosol)
   Genes: 222.273.peg.1736 or 222.273.peg.5574

13. Dihydrodipicolinate synthase
   L-Aspartate 4-semialdehyde + Pyruvate → H+ + 2 H2O + 2,3-Dihydrodipicolinate  (cytosol)
   Genes: 222.273.peg.4477

14. Dihydrodipicolinate reductase (NADPH), EC 1.3.1.26
   H+ + Nicotinamide adenine dinucleotide phosphate - reduced + 2,3-Dihydrodipicolinate → Nicotinamide adenine dinucleotide phosphate + 2,3,4,5-Tetrahydrodipicolinate  (cytosol)
   Genes: 222.273.peg.1148

15. Tetrahydrodipicolinate succinylase, EC 2.3.1.117
   H2O + 2,3,4,5-Tetrahydrodipicolinate + Succinyl-CoA → N-Succinyl-2-L-amino-6-oxoheptanedioate + Coenzyme A  (cytosol)
   Genes: 222.273.peg.446 or 222.273.peg.3911

16. L-allo-Threonine Aldolase
   L-Allo-threonine → Glycine + Acetaldehyde  (cytosol)
   Genes: 222.273.peg.715 or 222.273.peg.1437

17. L-allo-threonine dehydrogenase, EC 1.1.1.381
   Nicotinamide adenine dinucleotide phosphate + L-Allo-threonine ⇌ H+ + L-2-Amino-3-oxobutanoate + Nicotinamide adenine dinucleotide phosphate - reduced  (cytosol)
   Genes: 222.273.peg.444

18. L-2-amino-3-oxobutanoate decarboxylation (spontaneous), EC 1.1.1.381
   H+ + L-2-Amino-3-oxobutanoate → Aminoacetone + CO2  (cytosol)
   Genes: none (spontaneous)

19. Aminopropanol dehydrogenase reversible, EC 1.1.1.75, 2.3.1.37
   H+ + Aminoacetone + Nicotinamide adenine dinucleotide - reduced ⇌ Nicotinamide adenine dinucleotide + 1-Aminopropan-2-ol  (cytosol)
   Genes: 222.273.peg.4282